Mada85 (Talon-Jost/SynCom): TCA cycle VII (acetate-producers)
Organism: an organism or community that the file does not name
28 reactions and 8 genes.

1. (S)-Malate:oxygen oxidoreductase, EC 1.1.5.4, 1.1.3.3
   O2 + L-Malate → H2O2 + Oxaloacetate  (cytosol)

2. acetyl-CoA:oxaloacetate C-acetyltransferase (thioester-hydrolysing), EC 2.3.3.3, 2.3.3.16, 2.3.3.1, 4.1.3.7
   H2O + Acetyl-CoA + Oxaloacetate → H+ + CoA + Citrate  (cytosol)
   Genes: gnl_DSMZ_unitig_0_quiver_consensus_685233_686501

3. citrate hydroxymutase, EC 4.2.1.3, 4.2.1.4
   Citrate ⇌ Isocitrate  (cytosol)
   Genes: gnl_DSMZ_unitig_0_quiver_consensus_960319_962085

4. Isocitrate:NADP+ oxidoreductase (decarboxylating), EC 1.1.1.42
   NADP + Isocitrate → CO2 + 2-Oxoglutarate + NADPH  (cytosol)
   Genes: gnl_DSMZ_unitig_0_quiver_consensus_2449663_2451873

5. 2-oxoglutarate synthase, EC 1.2.7.3, 1.2.7.9
   H+ + CO2 + Succinyl-CoA + 2 Reducedferredoxin ⇌ 2-Oxoglutarate + CoA + 2 Oxidizedferredoxin  (cytosol)
   Genes: gnl_DSMZ_unitig_0_quiver_consensus_482711_480885

6. Isocitrate:NADP+ oxidoreductase (decarboxylating), EC 1.1.1.42
   NADP + Isocitrate ⇌ H+ + NADPH + Oxalosuccinate  (cytosol)
   Genes: gnl_DSMZ_unitig_0_quiver_consensus_2449663_2451873

7. oxalosuccinate carboxy-lyase (2-oxoglutarate-forming), EC 1.1.1.42
   H+ + Oxalosuccinate → CO2 + 2-Oxoglutarate  (cytosol)
   Genes: gnl_DSMZ_unitig_0_quiver_consensus_2449663_2451873

8. Isocitrate:NADP+ oxidoreductase, EC 1.1.1.42
   NADP + D-threo-Isocitric acid ⇌ H+ + NADPH + Oxalosuccinate  (cytosol)
   Genes: gnl_DSMZ_unitig_0_quiver_consensus_2449663_2451873

9. Isocitrate:NADP+ oxidoreductase, EC 1.1.1.42
   NADP + D-erythro-Isocitric acid ⇌ H+ + NADPH + Oxalosuccinate  (cytosol)
   Genes: gnl_DSMZ_unitig_0_quiver_consensus_2449663_2451873

10. isocitrate hydro-lyase (cis-aconitate-forming), EC 4.2.1.3, 4.2.1.4
   Isocitrate ⇌ H2O + cis-Aconitate  (cytosol)
   Genes: gnl_DSMZ_unitig_0_quiver_consensus_960319_962085

11. citrate hydro-lyase (cis-aconitate-forming), EC 4.2.1.3, 4.2.1.4
   Citrate ⇌ H2O + cis-Aconitate  (cytosol)
   Genes: gnl_DSMZ_unitig_0_quiver_consensus_960319_962085

12. isocitrate hydro-lyase (cis-aconitate-forming), EC 4.2.1.3, 4.2.1.4
   D-threo-Isocitric acid ⇌ H2O + cis-Aconitate  (cytosol)
   Genes: gnl_DSMZ_unitig_0_quiver_consensus_960319_962085

13. isocitrate hydro-lyase (cis-aconitate-forming), EC 4.2.1.3, 4.2.1.4
   D-erythro-Isocitric acid ⇌ H2O + cis-Aconitate  (cytosol)
   Genes: gnl_DSMZ_unitig_0_quiver_consensus_960319_962085

14. citrate hydroxymutase, EC 4.2.1.3, 4.2.1.4
   Citrate ⇌ D-threo-Isocitric acid  (cytosol)
   Genes: gnl_DSMZ_unitig_0_quiver_consensus_960319_962085

15. Isocitrate:NADP+ oxidoreductase (decarboxylating), EC 1.1.1.42
   NADP + D-threo-Isocitric acid → CO2 + 2-Oxoglutarate + NADPH  (cytosol)
   Genes: gnl_DSMZ_unitig_0_quiver_consensus_2449663_2451873

16. citrate hydroxymutase, EC 4.2.1.3, 4.2.1.4
   Citrate ⇌ D-erythro-Isocitric acid  (cytosol)
   Genes: gnl_DSMZ_unitig_0_quiver_consensus_960319_962085

17. Isocitrate:NADP+ oxidoreductase (decarboxylating), EC 1.1.1.42
   NADP + D-erythro-Isocitric acid → CO2 + 2-Oxoglutarate + NADPH  (cytosol)
   Genes: gnl_DSMZ_unitig_0_quiver_consensus_2449663_2451873

18. (S)-malate hydro-lyase (fumarate-forming), EC 4.2.1.2
   L-Malate ⇌ H2O + Fumarate  (cytosol)
   Genes: gnl_DSMZ_unitig_0_quiver_consensus_3124654_3123254

19. fumarate reductase, EC 1.3.5.1
   Fumarate + Menaquinol 8 → Succinate + Menaquinone 8  (cytosol)
   Genes: gnl_DSMZ_unitig_0_quiver_consensus_2627050_2626478 and gnl_DSMZ_unitig_0_quiver_consensus_2628999_2627053

20. fumarate reductase complex (i.e. FRD, involved in anaerobic respiration, repressed in aerobic respiration), EC 1.3.5.1
   Succinate + Ubiquinone-8 → Fumarate + Ubiquinol-8  (cytosol)
   Genes: gnl_DSMZ_unitig_0_quiver_consensus_2628999_2627053

21. fumarate reductase, EC 1.3.5.1
   Fumarate + 2-Demethylmenaquinol 8 → Succinate + 2-Demethylmenaquinone 8  (cytosol)
   Genes: gnl_DSMZ_unitig_0_quiver_consensus_2627050_2626478 and gnl_DSMZ_unitig_0_quiver_consensus_2628999_2627053

22. Succinic dehydrogenase, EC 1.3.5.1
   Succinate + Ubiquinone-6 → Fumarate + Ubiquinol-6  (cytosol)
   Genes: gnl_DSMZ_unitig_0_quiver_consensus_2628999_2627053

23. succinate dehydrogenase (menaquinol 7:0 proton), EC 1.3.5.1
   Fumarate [cytosol] + mql7 [extracellular space] ⇌ Succinate [cytosol] + Menaquinone 7 [extracellular space]
   Genes: gnl_DSMZ_unitig_0_quiver_consensus_2627050_2626478 and gnl_DSMZ_unitig_0_quiver_consensus_2628999_2627053

24. RXN-8807, EC 2.8.3.18
   Acetyl-CoA + Succinate ⇌ Acetate + Succinyl-CoA  (cytosol)
   Genes: gnl_DSMZ_unitig_0_quiver_consensus_1325691_1324186

25. succinate dehydrogenase (methylmenaquinol 7: 0proton), EC 1.3.5.1
   Fumarate [cytosol] + methymenaquinol 7 [extracellular space] → Succinate [cytosol] + methylmenaquinone 7 [extracellular space]
   Genes: gnl_DSMZ_unitig_0_quiver_consensus_2627050_2626478 and gnl_DSMZ_unitig_0_quiver_consensus_2628999_2627053

26. Malate dehydrogenase (menaquinone 8 as acceptor), EC 1.1.5.4, 1.1.3.3
   L-Malate + Menaquinone 8 → Oxaloacetate + Menaquinol 8  (cytosol)

27. FAD-dependent malate dehydrogenase, EC 1.1.5.4, 1.1.3.3
   L-Malate + Ubiquinone-8 → Oxaloacetate + Ubiquinol-8  (cytosol)

28. MDH4, EC 1.1.5.4, 1.1.3.3
   L-Malate + Menaquinone6 → Oxaloacetate + Menaquinol6  (cytosol)

Genes: gnl_DSMZ_unitig_0_quiver_consensus_2449663_2451873, gnl_DSMZ_unitig_0_quiver_consensus_685233_686501, gnl_DSMZ_unitig_0_quiver_consensus_3124654_3123254, gnl_DSMZ_unitig_0_quiver_consensus_960319_962085, gnl_DSMZ_unitig_0_quiver_consensus_2627050_2626478, gnl_DSMZ_unitig_0_quiver_consensus_2628999_2627053, gnl_DSMZ_unitig_0_quiver_consensus_1325691_1324186, gnl_DSMZ_unitig_0_quiver_consensus_482711_480885